A KEGG organism pathway
Organism: Dickeya dadantii 3937 (Prokaryotes > Bacteria > Enterobacteria > Dickeya) (part 1 of 3)
Projected from a reference pathway through KEGG orthologs, so not all of it need apply to this organism.

## Reaction sequence 1
1. L-Glutamate <=> L-Glutamyl-tRNA(Glu). tRNA(Glu) + L-Glutamate + ATP <=> L-Glutamyl-tRNA(Glu) + Diphosphate + AMP (R05578, EC 6.1.1.17). Catalysed by glutamyl-tRNA synthetase: gltX (Dda3937_03502).
2. L-Glutamyl-tRNA(Glu) <=> (S)-4-Amino-5-oxopentanoate. L-Glutamyl-tRNA(Glu) + NADPH + H+ <=> (S)-4-Amino-5-oxopentanoate + tRNA(Glu) + NADP+ (R04109, EC 1.2.1.70). Catalysed by glutamyl-tRNA reductase: hemA (Dda3937_00037).
3. (S)-4-Amino-5-oxopentanoate <=> 5-Aminolevulinate. 5-Aminolevulinate <=> (S)-4-Amino-5-oxopentanoate (R02272, EC 5.4.3.8). Catalysed by glutamate-1-semialdehyde 2,1-aminomutase: hemL (Dda3937_00503).
4. 5-Aminolevulinate <=> Porphobilinogen. 2 5-Aminolevulinate <=> Porphobilinogen + 2 H2O (R00036, EC 4.2.1.24). Catalysed by porphobilinogen synthase: Dda3937_02069.
5. Porphobilinogen <=> Hydroxymethylbilane. 4 Porphobilinogen + H2O <=> Hydroxymethylbilane + 4 Ammonia (R00084, EC 2.5.1.61). Catalysed by hydroxymethylbilane synthase: hemC (Dda3937_00293).
6. Hydroxymethylbilane <=> Uroporphyrinogen III. Hydroxymethylbilane <=> Uroporphyrinogen III + H2O (R03165, EC 4.2.1.75). Catalysed by uroporphyrinogen-III synthase: hemD (Dda3937_00292).
7. Uroporphyrinogen III <=> Coproporphyrinogen III. Uroporphyrinogen III <=> Coproporphyrinogen III + 4 CO2 (R03197, EC 4.1.1.37). Catalysed by uroporphyrinogen decarboxylase: hemE (Dda3937_00238).
8. Coproporphyrinogen III <=> Protoporphyrinogen IX. Coproporphyrinogen III + Oxygen <=> Protoporphyrinogen IX + 2 CO2 + 2 H2O (R03220, EC 1.3.3.3). Catalysed by coproporphyrinogen III oxidase: hemF (Dda3937_01401). Alternatively: Coproporphyrinogen III + 2 S-Adenosyl-L-methionine <=> Protoporphyrinogen IX + 2 CO2 + 2 L-Methionine + 2 5'-Deoxyadenosine (R06895, EC 1.3.98.3). Catalysed by oxygen-independent coproporphyrinogen III oxidase: hemN (Dda3937_01115).
9. Protoporphyrinogen IX <=> Protoporphyrin. Protoporphyrinogen IX + 3 Quinone <=> Protoporphyrin + 3 Hydroquinone (R09489, EC 1.3.5.3). Catalysed by menaquinone-dependent protoporphyrinogen oxidase: hemG (Dda3937_02081).
10. Protoporphyrin <=> Heme. Protoporphyrin + Fe2+ <=> Heme + 2 H+ (R00310, EC 4.98.1.1). Catalysed by protoporphyrin/coproporphyrin ferrochelatase: hemH (Dda3937_03286).

## Reaction sequence 2
1. Pyruvate <=> (S)-2-Acetolactate. (S)-2-Acetolactate + CO2 <=> 2 Pyruvate (R00226, EC 2.2.1.6). Catalysed by acetolactate synthase I/II/III large subunit: ilvG (Dda3937_00248), ilvB (Dda3937_01361), budB (Dda3937_02310), ilvI (Dda3937_02452); acetolactate synthase I/III small subunit: ilvN (Dda3937_01362), ilvH (Dda3937_02451); acetolactate synthase II small subunit: ilvM (Dda3937_00249).
2. (S)-2-Acetolactate <=> 3-Hydroxy-3-methyl-2-oxobutanoic acid (R05071, EC 1.1.1.86). Catalysed by ketol-acid reductoisomerase: ilvC (Dda3937_00256).
3. 3-Hydroxy-3-methyl-2-oxobutanoic acid <=> (R)-2,3-Dihydroxy-3-methylbutanoate. (R)-2,3-Dihydroxy-3-methylbutanoate + NADP+ <=> 3-Hydroxy-3-methyl-2-oxobutanoic acid + NADPH + H+ (R04440, EC 1.1.1.86). Catalysed by ketol-acid reductoisomerase: ilvC.
- Alternative to steps 2-3: (S)-2-Acetolactate => (R)-2,3-Dihydroxy-3-methylbutanoate. (R)-2,3-Dihydroxy-3-methylbutanoate + NADP+ <=> (S)-2-Acetolactate + NADPH + H+ (R04439, EC 1.1.1.86). Catalysed by ketol-acid reductoisomerase: ilvC.
4. (R)-2,3-Dihydroxy-3-methylbutanoate <=> 3-Methyl-2-oxobutanoic acid. (R)-2,3-Dihydroxy-3-methylbutanoate <=> 3-Methyl-2-oxobutanoic acid + H2O (R04441, EC 4.2.1.9). Catalysed by dihydroxy-acid dehydratase: ilvD (Dda3937_00251).
5. 3-Methyl-2-oxobutanoic acid <=> L-Valine. L-Valine + 2-Oxoglutarate <=> 3-Methyl-2-oxobutanoic acid + L-Glutamate (R01214, EC 2.6.1.42). Catalysed by branched-chain amino acid aminotransferase: ilvE (Dda3937_00250), Dda3937_00632.
6. New starting compound: 2-Oxobutanoate <=> (S)-2-Aceto-2-hydroxybutanoate. Pyruvate + 2-Oxobutanoate <=> (S)-2-Aceto-2-hydroxybutanoate + CO2 (R08648, EC 2.2.1.6). Catalysed by acetolactate synthase I/II/III large subunit: ilvG, ilvB, budB, ilvI; acetolactate synthase I/III small subunit: ilvN, ilvH; acetolactate synthase II small subunit: ilvM.
7. (S)-2-Aceto-2-hydroxybutanoate <=> (R)-3-Hydroxy-3-methyl-2-oxopentanoate (R05069, EC 1.1.1.86). Catalysed by ketol-acid reductoisomerase: ilvC.
8. (R)-3-Hydroxy-3-methyl-2-oxopentanoate <=> (R)-2,3-Dihydroxy-3-methylpentanoate. (R)-2,3-Dihydroxy-3-methylpentanoate + NADP+ <=> (R)-3-Hydroxy-3-methyl-2-oxopentanoate + NADPH + H+ (R05068, EC 1.1.1.86). Catalysed by ketol-acid reductoisomerase: ilvC.
9. (R)-2,3-Dihydroxy-3-methylpentanoate <=> (S)-3-Methyl-2-oxopentanoic acid. (R)-2,3-Dihydroxy-3-methylpentanoate <=> (S)-3-Methyl-2-oxopentanoic acid + H2O (R05070, EC 4.2.1.9). Catalysed by dihydroxy-acid dehydratase: ilvD.
10. (S)-3-Methyl-2-oxopentanoic acid <=> L-Isoleucine. L-Isoleucine + 2-Oxoglutarate <=> (S)-3-Methyl-2-oxopentanoic acid + L-Glutamate (R02199, EC 2.6.1.42). Catalysed by branched-chain amino acid aminotransferase: ilvE, Dda3937_00632.

## Reaction sequence 3
1. 5-Phospho-alpha-D-ribose 1-diphosphate <=> 1-(5-Phospho-D-ribosyl)-ATP. 1-(5-Phospho-D-ribosyl)-ATP + Diphosphate <=> ATP + 5-Phospho-alpha-D-ribose 1-diphosphate (R01071, EC 2.4.2.17). Catalysed by ATP phosphoribosyltransferase: hisG (Dda3937_02972).
2. 1-(5-Phospho-D-ribosyl)-ATP <=> Phosphoribosyl-AMP. 1-(5-Phospho-D-ribosyl)-ATP + H2O <=> Phosphoribosyl-AMP + Diphosphate (R04035, EC 3.6.1.31). Catalysed by phosphoribosyl-AMP cyclohydrolase / phosphoribosyl-ATP pyrophosphohydrolase: hisI (Dda3937_02979).
3. Phosphoribosyl-AMP <=> 5-(5-Phospho-D-ribosylaminoformimino)-1-(5-phosphoribosyl)-imidazole-4-carboxamide. Phosphoribosyl-AMP + H2O <=> 5-(5-Phospho-D-ribosylaminoformimino)-1-(5-phosphoribosyl)-imidazole-4-carboxamide (R04037, EC 3.5.4.19). Catalysed by phosphoribosyl-AMP cyclohydrolase / phosphoribosyl-ATP pyrophosphohydrolase: hisI.
4. 5-(5-Phospho-D-ribosylaminoformimino)-1-(5-phosphoribosyl)-imidazole-4-carboxamide <=> N-(5'-Phospho-D-1'-ribulosylformimino)-5-amino-1-(5''-phospho-D-ribosyl)-4-imidazolecarboxamide (R04640, EC 5.3.1.16). Catalysed by phosphoribosylformimino-5-aminoimidazole carboxamide ribotide isomerase: hisA (Dda3937_02977).
5. N-(5'-Phospho-D-1'-ribulosylformimino)-5-amino-1-(5''-phospho-D-ribosyl)-4-imidazolecarboxamide <=> D-erythro-1-(Imidazol-4-yl)glycerol 3-phosphate. N-(5'-Phospho-D-1'-ribulosylformimino)-5-amino-1-(5''-phospho-D-ribosyl)-4-imidazolecarboxamide + L-Glutamine <=> D-erythro-1-(Imidazol-4-yl)glycerol 3-phosphate + 1-(5'-Phosphoribosyl)-5-amino-4-imidazolecarboxamide + L-Glutamate (R04558, EC 4.3.2.10). Catalysed by imidazole glycerol-phosphate synthase subunit HisF: hisF (Dda3937_02978); imidazole glycerol-phosphate synthase subunit HisH: hisH (Dda3937_02976).
6. D-erythro-1-(Imidazol-4-yl)glycerol 3-phosphate <=> 3-(Imidazol-4-yl)-2-oxopropyl phosphate. D-erythro-1-(Imidazol-4-yl)glycerol 3-phosphate <=> 3-(Imidazol-4-yl)-2-oxopropyl phosphate + H2O (R03457, EC 4.2.1.19). Catalysed by imidazoleglycerol-phosphate dehydratase / histidinol-phosphatase: hisB (Dda3937_02975).
7. 3-(Imidazol-4-yl)-2-oxopropyl phosphate <=> L-Histidinol phosphate. L-Histidinol phosphate + 2-Oxoglutarate <=> 3-(Imidazol-4-yl)-2-oxopropyl phosphate + L-Glutamate (R03243, EC 2.6.1.9). Catalysed by histidinol-phosphate aminotransferase: hisC (Dda3937_02974).
8. L-Histidinol phosphate <=> L-Histidinol. L-Histidinol phosphate + H2O <=> L-Histidinol + Orthophosphate (R03013, EC 3.1.3.15). Catalysed by imidazoleglycerol-phosphate dehydratase / histidinol-phosphatase: hisB; histidinol-phosphatase: Dda3937_00635.
9. L-Histidinol <=> L-Histidinal. L-Histidinol + NAD+ <=> L-Histidinal + NADH + H+ (R03012, EC 1.1.1.23). Catalysed by histidinol dehydrogenase: hisD (Dda3937_02973).
10. L-Histidinal <=> L-Histidine. L-Histidinal + H2O + NAD+ <=> L-Histidine + NADH + H+ (R01163, EC 1.1.1.23). Catalysed by histidinol dehydrogenase: hisD.

## Reaction sequence 4
1. GTP <=> 2,5-Diamino-6-(5-phospho-D-ribosylamino)pyrimidin-4(3H)-one. GTP + 4 H2O <=> Formate + 2,5-Diamino-6-(5-phospho-D-ribosylamino)pyrimidin-4(3H)-one + 2 Orthophosphate (R00425, EC 3.5.4.25). Catalysed by GTP cyclohydrolase II: Dda3937_00140, ribA (Dda3937_04041).
2. 2,5-Diamino-6-(5-phospho-D-ribosylamino)pyrimidin-4(3H)-one <=> 5-Amino-6-(5'-phosphoribosylamino)uracil. 2,5-Diamino-6-(5-phospho-D-ribosylamino)pyrimidin-4(3H)-one + H2O <=> 5-Amino-6-(5'-phosphoribosylamino)uracil + Ammonia (R03459, EC 3.5.4.26). Catalysed by diaminohydroxyphosphoribosylaminopyrimidine deaminase / 5-amino-6-(5-phosphoribosylamino)uracil reductase: ribD (Dda3937_01955).
3. 5-Amino-6-(5'-phosphoribosylamino)uracil <=> 5-Amino-6-(5'-phospho-D-ribitylamino)uracil. 5-Amino-6-(5'-phospho-D-ribitylamino)uracil + NADP+ <=> 5-Amino-6-(5'-phosphoribosylamino)uracil + NADPH + H+ (R03458, EC 1.1.1.193). Catalysed by diaminohydroxyphosphoribosylaminopyrimidine deaminase / 5-amino-6-(5-phosphoribosylamino)uracil reductase: ribD.
4. 5-Amino-6-(5'-phospho-D-ribitylamino)uracil <=> 5-Amino-6-(1-D-ribitylamino)uracil. 5-Amino-6-(5'-phospho-D-ribitylamino)uracil + H2O <=> 5-Amino-6-(1-D-ribitylamino)uracil + Orthophosphate (R07280, EC 3.1.3.104). Catalysed by FMN hydrolase / 5-amino-6-(5-phospho-D-ribitylamino)uracil phosphatase: yigB (Dda3937_00300).
5. New starting compound: D-Ribulose 5-phosphate <=> L-3,4-Dihydroxybutan-2-one 4-phosphate. D-Ribulose 5-phosphate <=> L-3,4-Dihydroxybutan-2-one 4-phosphate + Formate (R07281, EC 4.1.99.12). Catalysed by 3,4-dihydroxy 2-butanone 4-phosphate synthase: ribB (Dda3937_01433).
6. 5-Amino-6-(1-D-ribitylamino)uracil + L-3,4-Dihydroxybutan-2-one 4-phosphate <=> 6,7-Dimethyl-8-(D-ribityl)lumazine. 5-Amino-6-(1-D-ribitylamino)uracil + L-3,4-Dihydroxybutan-2-one 4-phosphate <=> 6,7-Dimethyl-8-(D-ribityl)lumazine + 2 H2O + Orthophosphate (R04457, EC 2.5.1.78). Catalysed by 6,7-dimethyl-8-ribityllumazine synthase: ribE (Dda3937_01956).
7. 6,7-Dimethyl-8-(D-ribityl)lumazine <=> Riboflavin. 2 6,7-Dimethyl-8-(D-ribityl)lumazine <=> Riboflavin + 5-Amino-6-(1-D-ribitylamino)uracil (R00066, EC 2.5.1.9). Catalysed by riboflavin synthase: ribC (Dda3937_04105).
8. Riboflavin <=> FMN. ATP + Riboflavin <=> ADP + FMN (R00549, EC 2.7.1.26). Catalysed by riboflavin kinase / FMN adenylyltransferase: ribF (Dda3937_00380).
9. FMN <=> FAD. ATP + FMN <=> Diphosphate + FAD (R00161, EC 2.7.7.2). Catalysed by riboflavin kinase / FMN adenylyltransferase: ribF.

## Reaction sequence 5
1. Chorismate <=> Isochorismate (R01717, EC 5.4.4.2). Catalysed by isochorismate synthase: cbsC (Dda3937_02434); menaquinone-specific isochorismate synthase: menF (Dda3937_01780).
2. Isochorismate <=> 2-Succinyl-5-enolpyruvyl-6-hydroxy-3-cyclohexene-1-carboxylate. Isochorismate + 2-Oxoglutarate <=> 2-Succinyl-5-enolpyruvyl-6-hydroxy-3-cyclohexene-1-carboxylate + CO2 (R08165, EC 2.2.1.9). Catalysed by 2-succinyl-5-enolpyruvyl-6-hydroxy-3-cyclohexene-1-carboxylate synthase: menD (Dda3937_01781).
3. 2-Succinyl-5-enolpyruvyl-6-hydroxy-3-cyclohexene-1-carboxylate <=> (1R,6R)-6-Hydroxy-2-succinylcyclohexa-2,4-diene-1-carboxylate. 2-Succinyl-5-enolpyruvyl-6-hydroxy-3-cyclohexene-1-carboxylate <=> (1R,6R)-6-Hydroxy-2-succinylcyclohexa-2,4-diene-1-carboxylate + Pyruvate (R08166, EC 4.2.99.20). Catalysed by 2-succinyl-6-hydroxy-2,4-cyclohexadiene-1-carboxylate synthase: yfbB (Dda3937_01782).
4. (1R,6R)-6-Hydroxy-2-succinylcyclohexa-2,4-diene-1-carboxylate <=> 2-Succinylbenzoate. 2-Succinylbenzoate + H2O <=> (1R,6R)-6-Hydroxy-2-succinylcyclohexa-2,4-diene-1-carboxylate (R04031, EC 4.2.1.113). Catalysed by o-succinylbenzoate synthase: Dda3937_01215, menC (Dda3937_01784).
5. 2-Succinylbenzoate <=> 2-Succinylbenzoyl-CoA. ATP + 2-Succinylbenzoate + CoA <=> AMP + Diphosphate + 2-Succinylbenzoyl-CoA (R04030, EC 6.2.1.26). Catalysed by o-succinylbenzoate---CoA ligase: menE (Dda3937_01785).
6. 2-Succinylbenzoyl-CoA <=> 1,4-Dihydroxy-2-naphthoyl-CoA. 2-Succinylbenzoyl-CoA <=> 1,4-Dihydroxy-2-naphthoyl-CoA + H2O (R07263, EC 4.1.3.36). Catalysed by naphthoate synthase: menB (Dda3937_01783).
7. 1,4-Dihydroxy-2-naphthoyl-CoA <=> 1,4-Dihydroxy-2-naphthoate. 1,4-Dihydroxy-2-naphthoyl-CoA + H2O <=> 1,4-Dihydroxy-2-naphthoate + CoA (R07262, EC 3.1.2.28). Catalysed by 1,4-dihydroxy-2-naphthoyl-CoA hydrolase: ydiI (Dda3937_00002), Dda3937_02430.
8. 1,4-Dihydroxy-2-naphthoate + all-trans-Polyprenyl diphosphate <=> Demethylmenaquinol. all-trans-Polyprenyl diphosphate + 1,4-Dihydroxy-2-naphthoate <=> Demethylmenaquinol + Diphosphate + CO2 (R10757, EC 2.5.1.74). Catalysed by 1,4-dihydroxy-2-naphthoate polyprenyltransferase: menA (Dda3937_03881).
9. Demethylmenaquinol <=> Menaquinol. Demethylmenaquinol + S-Adenosyl-L-methionine <=> Menaquinol + S-Adenosyl-L-homocysteine (R09736, EC 2.1.1.163). Catalysed by demethylmenaquinone methyltransferase / 2-methoxy-6-polyprenyl-1,4-benzoquinol methylase: ubiE (Dda3937_02062).

## Reaction sequence 6
1. L-Glutamyl-tRNA(Glu) <=> (S)-4-Amino-5-oxopentanoate. Reaction R04109 (hemA), as in step 2 of reaction sequence 1.
2. (S)-4-Amino-5-oxopentanoate <=> 5-Aminolevulinate. Reaction R02272 (hemL), as in step 3 of reaction sequence 1.
3. 5-Aminolevulinate <=> Porphobilinogen. Reaction R00036 (Dda3937_02069), as in step 4 of reaction sequence 1.
4. Porphobilinogen <=> Hydroxymethylbilane. Reaction R00084 (hemC), as in step 5 of reaction sequence 1.
5. Hydroxymethylbilane <=> Uroporphyrinogen III. Reaction R03165 (hemD), as in step 6 of reaction sequence 1.
6. Uroporphyrinogen III <=> Precorrin 2. 2 S-Adenosyl-L-methionine + Uroporphyrinogen III <=> 2 S-Adenosyl-L-homocysteine + Precorrin 2 (R03194, EC 2.1.1.107). Catalysed by uroporphyrin-III C-methyltransferase / precorrin-2 dehydrogenase / sirohydrochlorin ferrochelatase: cysG1 (Dda3937_00212); uroporphyrin-III C-methyltransferase: nirE (Dda3937_01850); uroporphyrin-III C-methyltransferase: hemX (Dda3937_00291).
7. Precorrin 2 <=> Sirohydrochlorin. Precorrin 2 + NAD+ <=> Sirohydrochlorin + NADH + H+ (R03947, EC 1.3.1.76). Catalysed by uroporphyrin-III C-methyltransferase / precorrin-2 dehydrogenase / sirohydrochlorin ferrochelatase: cysG1.
8. Sirohydrochlorin <=> Siroheme. Siroheme + 2 H+ <=> Fe2+ + Sirohydrochlorin (R02864, EC 4.99.1.4). Catalysed by uroporphyrin-III C-methyltransferase / precorrin-2 dehydrogenase / sirohydrochlorin ferrochelatase: cysG1.

## Reaction sequence 7
1. Phosphoenolpyruvate + D-Erythrose 4-phosphate <=> 2-Dehydro-3-deoxy-D-arabino-heptonate 7-phosphate. Phosphoenolpyruvate + D-Erythrose 4-phosphate + H2O <=> 2-Dehydro-3-deoxy-D-arabino-heptonate 7-phosphate + Orthophosphate (R01826, EC 2.5.1.54). Catalysed by 3-deoxy-7-phosphoheptulonate synthase: aroF (Dda3937_01566), aroH (Dda3937_03522), aroG (Dda3937_03987).
2. 2-Dehydro-3-deoxy-D-arabino-heptonate 7-phosphate <=> 3-Dehydroquinate. 2-Dehydro-3-deoxy-D-arabino-heptonate 7-phosphate <=> 3-Dehydroquinate + Orthophosphate (R03083, EC 4.2.3.4). Catalysed by 3-dehydroquinate synthase: aroB (Dda3937_04183).
3. 3-Dehydroquinate <=> 3-Dehydroshikimate. 3-Dehydroquinate <=> 3-Dehydroshikimate + H2O (R03084, EC 4.2.1.10). Catalysed by 3-dehydroquinate dehydratase II: aroQ (Dda3937_04029).
4. 3-Dehydroshikimate <=> Shikimate. Shikimate + NADP+ <=> 3-Dehydroshikimate + NADPH + H+ (R02413, EC 1.1.1.25). Catalysed by shikimate dehydrogenase: aroE (Dda3937_01528).
5. Shikimate <=> Shikimate 3-phosphate. ATP + Shikimate <=> ADP + Shikimate 3-phosphate (R02412, EC 2.7.1.71). Catalysed by shikimate kinase: aroL (Dda3937_01932), aroK (Dda3937_04182).
6. Shikimate 3-phosphate <=> 5-O-(1-Carboxyvinyl)-3-phosphoshikimate. Phosphoenolpyruvate + Shikimate 3-phosphate <=> Orthophosphate + 5-O-(1-Carboxyvinyl)-3-phosphoshikimate (R03460, EC 2.5.1.19). Catalysed by 3-phosphoshikimate 1-carboxyvinyltransferase: aroA (Dda3937_04065).
7. 5-O-(1-Carboxyvinyl)-3-phosphoshikimate <=> Chorismate. 5-O-(1-Carboxyvinyl)-3-phosphoshikimate <=> Chorismate + Orthophosphate (R01714, EC 4.2.3.5). Catalysed by chorismate synthase: aroC (Dda3937_00493).

## Reaction sequence 8
1. Chorismate <=> Anthranilate. Chorismate + Ammonia <=> Anthranilate + Pyruvate + H2O (R00985, EC 4.1.3.27). Catalysed by anthranilate synthase component I: trpE (Dda3937_00577); anthranilate synthase component II: trpG (Dda3937_00576). Alternatively: Chorismate + L-Glutamine <=> Anthranilate + Pyruvate + L-Glutamate (R00986, EC 4.1.3.27). Catalysed by anthranilate synthase component I: trpE; anthranilate synthase component II: trpG.
2. Anthranilate <=> N-(5-Phospho-D-ribosyl)anthranilate. N-(5-Phospho-D-ribosyl)anthranilate + Diphosphate <=> Anthranilate + 5-Phospho-alpha-D-ribose 1-diphosphate (R01073, EC 2.4.2.18). Catalysed by anthranilate phosphoribosyltransferase: trpD (Dda3937_00575).
3. N-(5-Phospho-D-ribosyl)anthranilate <=> 1-(2-Carboxyphenylamino)-1-deoxy-D-ribulose 5-phosphate (R03509, EC 5.3.1.24). Catalysed by indole-3-glycerol phosphate synthase / phosphoribosylanthranilate isomerase: trpC (Dda3937_00574).
4. 1-(2-Carboxyphenylamino)-1-deoxy-D-ribulose 5-phosphate <=> Indoleglycerol phosphate. 1-(2-Carboxyphenylamino)-1-deoxy-D-ribulose 5-phosphate <=> Indoleglycerol phosphate + CO2 + H2O (R03508, EC 4.1.1.48). Catalysed by indole-3-glycerol phosphate synthase / phosphoribosylanthranilate isomerase: trpC.
5. Indoleglycerol phosphate <=> L-Tryptophan. L-Serine + Indoleglycerol phosphate <=> L-Tryptophan + D-Glyceraldehyde 3-phosphate + H2O (R02722, EC 4.2.1.20). Catalysed by tryptophan synthase alpha chain: trpA (Dda3937_00572); tryptophan synthase beta chain: trpB (Dda3937_00573).

## Reaction sequence 9
1. Acetyl-CoA + Oxaloacetate <=> Citrate. Citrate + CoA <=> Acetyl-CoA + H2O + Oxaloacetate (R00351, EC 2.3.3.1). Catalysed by citrate synthase: gltA (Dda3937_01540).
2. Citrate <=> cis-Aconitate. Citrate <=> cis-Aconitate + H2O (R01325, EC 4.2.1.3). Catalysed by aconitate hydratase: acnA (Dda3937_04039); aconitate hydratase 2 / 2-methylisocitrate dehydratase: acnB (Dda3937_02637).
3. cis-Aconitate <=> Isocitrate. Isocitrate <=> cis-Aconitate + H2O (R01900, EC 4.2.1.3). Catalysed by aconitate hydratase: acnA; aconitate hydratase 2 / 2-methylisocitrate dehydratase: acnB.
4. Isocitrate <=> Glyoxylate. Isocitrate <=> Succinate + Glyoxylate (R00479, EC 4.1.3.1). Catalysed by isocitrate/methylisocitrate lyase: aceA (Dda3937_02128).
5. Acetyl-CoA + Glyoxylate <=> (S)-Malate. (S)-Malate + CoA <=> Acetyl-CoA + H2O + Glyoxylate (R00472, EC 2.3.3.9). Catalysed by malate synthase: aceB (Dda3937_02127).
6. (S)-Malate <=> Oxaloacetate. (S)-Malate + NAD+ <=> Oxaloacetate + NADH + H+ (R00342, EC 1.1.1.37). Catalysed by malate dehydrogenase: mdh (Dda3937_03529).

## Reaction sequence 10
1. L-Aspartate <=> 4-Phospho-L-aspartate. ATP + L-Aspartate <=> ADP + 4-Phospho-L-aspartate (R00480, EC 2.7.2.4). Catalysed by aspartate kinase: lysC (Dda3937_02135); bifunctional aspartokinase / homoserine dehydrogenase 1: thrA (Dda3937_00394); bifunctional aspartokinase / homoserine dehydrogenase 2: metL (Dda3937_03889).
2. 4-Phospho-L-aspartate <=> L-Aspartate 4-semialdehyde. L-Aspartate 4-semialdehyde + Orthophosphate + NADP+ <=> 4-Phospho-L-aspartate + NADPH + H+ (R02291, EC 1.2.1.11). Catalysed by aspartate-semialdehyde dehydrogenase: asd (Dda3937_00326).
3. L-Aspartate 4-semialdehyde <=> L-Homoserine. L-Homoserine + NAD+ <=> L-Aspartate 4-semialdehyde + NADH + H+ (R01773, EC 1.1.1.3). Catalysed by bifunctional aspartokinase / homoserine dehydrogenase 1: thrA; bifunctional aspartokinase / homoserine dehydrogenase 2: metL. Alternatively: L-Homoserine + NADP+ <=> L-Aspartate 4-semialdehyde + NADPH + H+ (R01775, EC 1.1.1.3). Catalysed by bifunctional aspartokinase / homoserine dehydrogenase 1: thrA; bifunctional aspartokinase / homoserine dehydrogenase 2: metL.
4. L-Homoserine <=> O-Phospho-L-homoserine. ATP + L-Homoserine <=> ADP + O-Phospho-L-homoserine (R01771, EC 2.7.1.39). Catalysed by homoserine kinase: thrB (Dda3937_00393).
5. O-Phospho-L-homoserine <=> L-Threonine. O-Phospho-L-homoserine + H2O <=> L-Threonine + Orthophosphate (R01466, EC 4.2.3.1). Catalysed by threonine synthase: thrC (Dda3937_00392).

## Reaction sequence 11
1. L-Valine <=> 3-Methyl-2-oxobutanoic acid. Reaction R01214 (ilvE, Dda3937_00632), as in step 5 of reaction sequence 2.
2. 3-Methyl-2-oxobutanoic acid <=> 2-Dehydropantoate. 5,10-Methylenetetrahydrofolate + 3-Methyl-2-oxobutanoic acid + H2O <=> Tetrahydrofolate + 2-Dehydropantoate (R01226, EC 2.1.2.11). Catalysed by 3-methyl-2-oxobutanoate hydroxymethyltransferase: panB (Dda3937_00515).
3. 2-Dehydropantoate <=> (R)-Pantoate. (R)-Pantoate + NADP+ <=> 2-Dehydropantoate + NADPH + H+ (R02472, EC 1.1.1.169). Catalysed by 2-dehydropantoate 2-reductase: panE (Dda3937_01965), Dda3937_04144.
4. New starting compound: L-Aspartate <=> beta-Alanine. L-Aspartate <=> beta-Alanine + CO2 (R00489, EC 4.1.1.11). Catalysed by aspartate 1-decarboxylase: panD (Dda3937_00517).
5. (R)-Pantoate + beta-Alanine <=> Pantothenate. ATP + (R)-Pantoate + beta-Alanine <=> AMP + Diphosphate + Pantothenate (R02473, EC 6.3.2.1). Catalysed by pantoate--beta-alanine ligase: panC (Dda3937_00516).

## Reaction sequence 12
1. 3-Methyl-2-oxobutanoic acid + Acetyl-CoA <=> alpha-Isopropylmalate. alpha-Isopropylmalate + CoA <=> Acetyl-CoA + 3-Methyl-2-oxobutanoic acid + H2O (R01213, EC 2.3.3.13). Catalysed by 2-isopropylmalate synthase: Dda3937_03544, leuA (Dda3937_04301).
2. alpha-Isopropylmalate <=> (2R,3S)-3-Isopropylmalate. alpha-Isopropylmalate <=> 2-Isopropylmaleate + H2O (R03968, EC 4.2.1.33). Catalysed by 3-isopropylmalate/(R)-2-methylmalate dehydratase large subunit: leuC (Dda3937_01352); 3-isopropylmalate/(R)-2-methylmalate dehydratase small subunit: leuD (Dda3937_01353). Then: (2R,3S)-3-Isopropylmalate <=> 2-Isopropylmaleate + H2O (R04001, EC 4.2.1.33). Catalysed by 3-isopropylmalate/(R)-2-methylmalate dehydratase large subunit: leuC; 3-isopropylmalate/(R)-2-methylmalate dehydratase small subunit: leuD.
3. (2R,3S)-3-Isopropylmalate => 4-Methyl-2-oxopentanoate. (2R,3S)-3-Isopropylmalate + NAD+ <=> (2S)-2-Isopropyl-3-oxosuccinate + NADH + H+ (R04426, EC 1.1.1.85). Catalysed by 3-isopropylmalate dehydrogenase: leuB (Dda3937_04404). Then: 4-Methyl-2-oxopentanoate + CO2 <=> (2S)-2-Isopropyl-3-oxosuccinate (R01652). Non-enzymatic.

## Reaction sequence 13
1. D-Glucose 1-phosphate <=> dTDP-glucose. dTTP + D-Glucose 1-phosphate <=> Diphosphate + dTDP-glucose (R02328, EC 2.7.7.24). Catalysed by glucose-1-phosphate thymidylyltransferase: rffH (Dda3937_03923).
2. dTDP-glucose <=> dTDP-4-oxo-6-deoxy-D-glucose. dTDP-glucose <=> dTDP-4-oxo-6-deoxy-D-glucose + H2O (R06513, EC 4.2.1.46). Catalysed by dTDP-glucose 4,6-dehydratase: rffG (Dda3937_03924).
3. dTDP-4-oxo-6-deoxy-D-glucose <=> dTDP-4-dehydro-beta-L-rhamnose (R06514, EC 5.1.3.13). Catalysed by dTDP-4-dehydrorhamnose 3,5-epimerase: rfbC (Dda3937_03922).
4. dTDP-4-dehydro-beta-L-rhamnose <=> dTDP-L-rhamnose. dTDP-L-rhamnose + NADP+ <=> dTDP-4-dehydro-beta-L-rhamnose + NADPH + H+ (R02777, EC 1.1.1.133). Catalysed by dTDP-4-dehydrorhamnose reductase: rfbD (Dda3937_03921).

## Reaction sequence 14
1. Chorismate <=> Prephenate (R01715, EC 5.4.99.5). Catalysed by chorismate mutase: Dda3937_02868; chorismate mutase / prephenate dehydratase: pheA (Dda3937_01568); chorismate mutase / prephenate dehydrogenase: tyrA (Dda3937_01567).
2. Prephenate <=> Phenylpyruvate. Prephenate <=> Phenylpyruvate + H2O + CO2 (R01373, EC 4.2.1.51, 4.2.1.91). Catalysed by cyclohexadienyl dehydratase: Dda3937_03448; chorismate mutase / prephenate dehydratase: pheA.
3. Phenylpyruvate <=> L-Phenylalanine. L-Phenylalanine + 2-Oxoglutarate <=> Phenylpyruvate + L-Glutamate (R00694, EC 2.6.1.1, 2.6.1.57, 2.6.1.9). Catalysed by aspartate aminotransferase: aatA (Dda3937_00649); aspartate aminotransferase: aspC (Dda3937_03656); histidinol-phosphate aminotransferase: hisC; aromatic-amino-acid transaminase: tyrB (Dda3937_03452).

## Reaction sequence 15
1. L-Serine <=> O-Acetyl-L-serine. L-Serine + Acetyl-CoA <=> O-Acetyl-L-serine + CoA (R00586, EC 2.3.1.30). Catalysed by serine O-acetyltransferase: cysE (Dda3937_02049).
2. O-Acetyl-L-serine + Hydrogen sulfide <=> L-Cysteine. O-Acetyl-L-serine + Hydrogen sulfide <=> L-Cysteine + Acetate (R00897, EC 2.5.1.47). Catalysed by cysteine synthase: Dda3937_00138, cysK (Dda3937_01428), Dda3937_02621, Dda3937_03313.

## Reaction sequence 16
1. Chorismate <=> 4-Hydroxybenzoate. 4-Hydroxybenzoate + Pyruvate <=> Chorismate (R01302, EC 4.1.3.40). Catalysed by chorismate lyase: ubiC (Dda3937_02722).
2. 4-Hydroxybenzoate + all-trans-Polyprenyl diphosphate <=> 4-Hydroxy-3-polyprenylbenzoate. all-trans-Polyprenyl diphosphate + 4-Hydroxybenzoate <=> 4-Hydroxy-3-polyprenylbenzoate + Diphosphate (R05000, EC 2.5.1.39). Catalysed by 4-hydroxybenzoate polyprenyltransferase: ubiA (Dda3937_02723).
3. 4-Hydroxy-3-polyprenylbenzoate <=> 2-Polyprenylphenol. 2-Polyprenylphenol + CO2 <=> 4-Hydroxy-3-polyprenylbenzoate (R04985, EC 4.1.1.98). Catalysed by flavin prenyltransferase: ubiX (Dda3937_00101).
4. 2-Polyprenylphenol <=> 2-Polyprenyl-6-hydroxyphenol. 2-Polyprenylphenol + NADPH + H+ + Oxygen <=> 2-Polyprenyl-6-hydroxyphenol + NADP+ + H2O (R08768, EC 1.14.13.240). Catalysed by 2-polyprenylphenol 6-hydroxylase: visC (Dda3937_02684).
5. 2-Polyprenyl-6-hydroxyphenol <=> 2-Polyprenyl-6-methoxyphenol. 2-Polyprenyl-6-hydroxyphenol + S-Adenosyl-L-methionine <=> 2-Polyprenyl-6-methoxyphenol + S-Adenosyl-L-homocysteine (R08769, EC 2.1.1.222). Catalysed by 2-polyprenyl-6-hydroxyphenyl methylase / 3-demethylubiquinone-9 3-methyltransferase: ubiG (Dda3937_01773).
6. 2-Polyprenyl-6-methoxyphenol <=> 2-Methoxy-6-all-trans-polyprenyl-1,4-benzoquinol. 2-Polyprenyl-6-methoxyphenol + Oxygen <=> 2-Methoxy-6-all-trans-polyprenyl-1,4-benzoquinol + H2O (R12658, EC 1.14.13.-). Catalysed by 2-octaprenyl-6-methoxyphenol hydroxylase: ubiH (Dda3937_02683).
7. 2-Methoxy-6-all-trans-polyprenyl-1,4-benzoquinol <=> 5-Methoxy-2-methyl-3-(all-trans-polyprenyl)benzene-1,4-diol. S-Adenosyl-L-methionine + 2-Methoxy-6-all-trans-polyprenyl-1,4-benzoquinol <=> S-Adenosyl-L-homocysteine + 5-Methoxy-2-methyl-3-(all-trans-polyprenyl)benzene-1,4-diol (R09737, EC 2.1.1.201). Catalysed by demethylmenaquinone methyltransferase / 2-methoxy-6-polyprenyl-1,4-benzoquinol methylase: ubiE.
8. 5-Methoxy-2-methyl-3-(all-trans-polyprenyl)benzene-1,4-diol <=> 3-Demethylubiquinol. 5-Methoxy-2-methyl-3-(all-trans-polyprenyl)benzene-1,4-diol + Reduced acceptor + Oxygen <=> 3-Demethylubiquinol + Acceptor + H2O (R12067, EC 1.14.99.60). Catalysed by 3-demethoxyubiquinol 3-hydroxylase: ubiF (Dda3937_02466).
9. 3-Demethylubiquinol <=> Ubiquinol. S-Adenosyl-L-methionine + 3-Demethylubiquinol <=> S-Adenosyl-L-homocysteine + Ubiquinol (R12657, EC 2.1.1.64). Catalysed by 2-polyprenyl-6-hydroxyphenyl methylase / 3-demethylubiquinone-9 3-methyltransferase: ubiG.

## Reaction sequence 17
1. D-Glyceraldehyde 3-phosphate + Pyruvate <=> 1-Deoxy-D-xylulose 5-phosphate. Pyruvate + D-Glyceraldehyde 3-phosphate <=> 1-Deoxy-D-xylulose 5-phosphate + CO2 (R05636, EC 2.2.1.7). Catalysed by 1-deoxy-D-xylulose-5-phosphate synthase: dxs (Dda3937_01960).
2. 1-Deoxy-D-xylulose 5-phosphate <=> 2-C-Methyl-D-erythritol 4-phosphate. 2-C-Methyl-D-erythritol 4-phosphate + NADP+ <=> 1-Deoxy-D-xylulose 5-phosphate + NADPH + H+ (R05688, EC 1.1.1.267). Catalysed by 1-deoxy-D-xylulose-5-phosphate reductoisomerase: dxr (Dda3937_00883).
3. 2-C-Methyl-D-erythritol 4-phosphate <=> 4-(Cytidine 5'-diphospho)-2-C-methyl-D-erythritol. 2-C-Methyl-D-erythritol 4-phosphate + CTP <=> 4-(Cytidine 5'-diphospho)-2-C-methyl-D-erythritol + Diphosphate (R05633, EC 2.7.7.60). Catalysed by 2-C-methyl-D-erythritol 4-phosphate cytidylyltransferase: ispD (Dda3937_03906).
4. 4-(Cytidine 5'-diphospho)-2-C-methyl-D-erythritol <=> 2-Phospho-4-(cytidine 5'-diphospho)-2-C-methyl-D-erythritol. 4-(Cytidine 5'-diphospho)-2-C-methyl-D-erythritol + ATP <=> 2-Phospho-4-(cytidine 5'-diphospho)-2-C-methyl-D-erythritol + ADP (R05634, EC 2.7.1.148). Catalysed by 4-diphosphocytidyl-2-C-methyl-D-erythritol kinase: ispE (Dda3937_00035).

Name of this pathway: Biosynthesis of secondary metabolites - Dickeya dadantii 3937
KEGG pathway ddd01110
Class: Organism
